One subsystem of GCA_003697165.2 (dienerlab/2026_strain_course), a genome-scale metabolic model of an organism or community that the file does not name: 3 reactions and 7 genes.

reaction | equation | compartment | EC | gene rule | PMID
Fe2+:NAD+ oxidoreductase | 2 fe3 + NADH → H+ + 2 Fe2+ + NAD | cytosol | 1.16.1.7 | - | -
Superoxide:superoxide oxidoreductase | 2 H+ + 2 O2- → H2O2 + O2 | cytosol | 1.15.1.1 | CP033092_2_2229 or CP033092_2_2238 or CP033092_2_4379 | -
L-methionine:2-oxo-acid aminotransferase | L-Methionine + 2-Oxo acid ⇌ H+ + 4-methylthio 2-oxobutyrate + L-Amino acid | cytosol | 2.6.1.88 | CP033092_2_1416 or CP033092_2_2931 or CP033092_2_3230 or CP033092_2_4223 | -

Genes: CP033092_2_2229, CP033092_2_2238, CP033092_2_4379, CP033092_2_1416, CP033092_2_2931, CP033092_2_3230, CP033092_2_4223

Subsystem: ethylene biosynthesis III (microbes)